# Metabolic pathways - Lysinibacillus varians (part 7 of 7)
KEGG pathway lgy01100
Organism: Lysinibacillus varians (Prokaryotes > Bacteria > Bacilli > Lysinibacillus)
The steps and any description are KEGG's general ones. This genome's genes are matched to them by orthology.

Further reactions:
- myo-Inositol 4-phosphate <=> myo-Inositol. myo-Inositol 4-phosphate + H2O <=> myo-Inositol + Orthophosphate (R01186, EC 3.1.3.25). Catalysed by myo-inositol-1(or 4)-monophosphatase: T479_04220.
- 4-Aminobutyraldehyde <=> 4-Aminobutanoate. 4-Aminobutyraldehyde + NADP+ + H2O <=> 4-Aminobutanoate + NADPH + H+ (R01986, EC 1.2.1.3). Catalysed by aldehyde dehydrogenase (NAD+): T479_03780, T479_08870, T479_10935.
- 4-Aminobutyraldehyde <=> 4-Aminobutanoate. 4-Aminobutyraldehyde + NAD+ + H2O <=> 4-Aminobutanoate + NADH + H+ (R02549, EC 1.2.1.3). Catalysed by aldehyde dehydrogenase (NAD+): T479_03780, T479_08870, T479_10935.
- Putrescine <=> N-Acetylputrescine. Acetyl-CoA + Putrescine <=> CoA + N-Acetylputrescine (R01154, EC 2.3.1.57). Catalysed by diamine N-acetyltransferase: T479_06470, T479_22330.
- Putrescine <=> 4-Aminobutyraldehyde. Putrescine + Pyruvate <=> 4-Aminobutyraldehyde + L-Alanine (R08714, EC 2.6.1.113). Catalysed by putrescine---pyruvate transaminase: T479_06610.
- Carboxyspermidine <=> Spermidine. Carboxyspermidine <=> Spermidine + CO2 (R09081, EC 4.1.1.96). Catalysed by carboxynorspermidine decarboxylase: T479_14085.
- Agmatine <=> N1-[(S)-3-amino-3-carboxypropyl]agmatine. N1-[(S)-3-amino-3-carboxypropyl]agmatine + NADP+ + H2O <=> Agmatine + L-Aspartate 4-semialdehyde + NADPH + H+ (R13291, EC 1.5.1.55). Catalysed by carboxyaminopropylagmatine dehydrogenase: T479_14080.
- 3,4-Dihydroxymandelaldehyde <=> 3,4-Dihydroxyphenylethyleneglycol. 3,4-Dihydroxyphenylethyleneglycol + NAD+ <=> 3,4-Dihydroxymandelaldehyde + NADH + H+ (R04880, EC 1.1.1.1). Catalysed by alcohol dehydrogenase, propanol-preferring: adhP; alcohol dehydrogenase: T479_17680.
- N-Methylhydantoin <=> N-Carbamoylsarcosine. ATP + N-Methylhydantoin + 2 H2O <=> ADP + Orthophosphate + N-Carbamoylsarcosine (R03187, EC 3.5.2.14). Catalysed by N-methylhydantoinase A: T479_06620; N-methylhydantoinase B: T479_06625.
- L-Glutamate 5-semialdehyde <=> L-Glutamate. L-Glutamate 5-semialdehyde + NAD+ + H2O <=> L-Glutamate + NADH + H+ (R00245, EC 1.2.1.88). Catalysed by 1-pyrroline-5-carboxylate dehydrogenase: T479_18380.
- 3'-Phosphoadenylyl sulfate <=> Adenylyl sulfate. 3'-Phosphoadenylyl sulfate + H2O <=> Adenylyl sulfate + Orthophosphate (R00508, EC 3.1.3.7). Catalysed by bifunctional oligoribonuclease and PAP phosphatase NrnA: T479_17565.
- sn-Glycerol 3-phosphate <=> Glycerone phosphate. sn-Glycerol 3-phosphate + NAD+ <=> Glycerone phosphate + NADH + H+ (R00842, EC 1.1.1.94). Catalysed by glycerol-3-phosphate dehydrogenase (NAD(P)+): gpsA (T479_07410).
- sn-Glycerol 3-phosphate <=> Glycerone phosphate. sn-Glycerol 3-phosphate + NADP+ <=> Glycerone phosphate + NADPH + H+ (R00844, EC 1.1.1.94). Catalysed by glycerol-3-phosphate dehydrogenase (NAD(P)+): gpsA.
- sn-Glycerol 3-phosphate <=> Glycerol. ATP + Glycerol <=> ADP + sn-Glycerol 3-phosphate (R00847, EC 2.7.1.30). Catalysed by glycerol kinase: glpK (T479_05580).
- sn-Glycerol 3-phosphate <=> Glycerone phosphate. sn-Glycerol 3-phosphate + FAD <=> Glycerone phosphate + FADH2 (R00848, EC 1.1.5.3). Catalysed by glycerol-3-phosphate dehydrogenase: T479_05585.
- sn-Glycerol 3-phosphate <=> 1-Acyl-sn-glycerol 3-phosphate. Acyl phosphate + sn-Glycerol 3-phosphate <=> 1-Acyl-sn-glycerol 3-phosphate + Orthophosphate (R12241, EC 2.3.1.275). Catalysed by acyl phosphate:glycerol-3-phosphate acyltransferase: T479_01925, T479_07360, T479_10595.
- 1,2-Diacyl-sn-glycerol <=> Phosphatidate. ATP + 1,2-Diacyl-sn-glycerol <=> ADP + Phosphatidate (R02240, EC 2.7.1.107). Catalysed by diacylglycerol kinase (ATP): T479_20815.
- Diglucosyldiacylglycerol <=> Glycerophosphoglycoglycerolipid. Phosphatidylglycerol + Diglucosyldiacylglycerol <=> 1,2-Diacyl-sn-glycerol + Glycerophosphoglycoglycerolipid (R05081, EC 2.7.8.20). Catalysed by lipoteichoic acid synthase: T479_14715, T479_20740.
- alpha-Kojibiosyldiacylglycerol <=> Glycerophosphoglycoglycerolipid. Phosphatidylglycerol + alpha-Kojibiosyldiacylglycerol <=> 1,2-Diacyl-sn-glycerol + Glycerophosphoglycoglycerolipid (R10849, EC 2.7.8.20). Catalysed by lipoteichoic acid synthase: T479_14715, T479_20740.
- N-Acetyl-D-glucosamine 6-phosphate <=> D-Glucosamine 6-phosphate. N-Acetyl-D-glucosamine 6-phosphate + H2O <=> D-Glucosamine 6-phosphate + Acetate (R02059, EC 3.5.1.25). Catalysed by N-acetylglucosamine-6-phosphate deacetylase: T479_08740, T479_15845.
- N-Acetyl-D-glucosamine 6-phosphate <=> N-Acetyl-D-mannosamine 6-phosphate (R02087, EC 5.1.3.9). Catalysed by N-acylglucosamine-6-phosphate 2-epimerase: T479_08725.
- Ethanolamine <=> Acetaldehyde. Ethanolamine <=> Acetaldehyde + Ammonia (R00749, EC 4.3.1.7). Catalysed by ethanolamine ammonia-lyase large subunit: T479_08260; ethanolamine ammonia-lyase small subunit: T479_08265; ethanolamine utilization protein EutA: T479_08255.
- CDP-diacylglycerol <=> Phosphatidylglycerophosphate. CDP-diacylglycerol + sn-Glycerol 3-phosphate <=> CMP + Phosphatidylglycerophosphate (R01801, EC 2.7.8.5). Catalysed by CDP-diacylglycerol---glycerol-3-phosphate 3-phosphatidyltransferase: T479_05425.
- Cardiolipin <=> Phosphatidylglycerol. 2 Phosphatidylglycerol <=> Cardiolipin + Glycerol (R07390, EC 2.7.8.-). Catalysed by cardiolipin synthase A/B: T479_21505.
- D-Ornithine <=> 5-Amino-2-oxopentanoic acid. D-Ornithine + 2-Oxo acid <=> 5-Amino-2-oxopentanoic acid + D-Amino acid (R02459, EC 2.6.1.21). Catalysed by D-alanine transaminase: T479_17845.
- Cys-Gly <=> Glycine + L-Cysteine. Cys-Gly + H2O <=> L-Cysteine + Glycine (R00899, EC 3.4.11.1). Catalysed by leucyl aminopeptidase: T479_18545.
- R-S-Cysteinylglycine <=> S-Substituted L-cysteine. R-S-Cysteinylglycine + H2O <=> S-Substituted L-cysteine + Glycine (R04951, EC 3.4.11.1). Catalysed by leucyl aminopeptidase: T479_18545.
- Glutathione disulfide <=> Glutathione. Hydrogen peroxide + 2 Glutathione <=> Glutathione disulfide + 2 H2O (R00274, EC 1.11.1.9). Catalysed by glutathione peroxidase: T479_10155, T479_21915.
- Nitroalkane <=> Nitrite. Ethylnitronate + Oxygen + Reduced FMN <=> Acetaldehyde + Nitrite + FMN + H2O (R00025, EC 1.13.12.16). Catalysed by nitronate monooxygenase: T479_14320, T479_14350.
- Peptide <=> L-Proline. Peptide + H2O <=> L-Proline + Peptide (R00135, EC 3.4.11.5). Catalysed by proline iminopeptidase: T479_03980, T479_11455.
- (R)-Malate <=> Pyruvate. (R)-Malate + NAD+ <=> Pyruvate + CO2 + NADH + H+ (R00215, EC 1.1.1.83). Catalysed by tartrate dehydrogenase/decarboxylase / D-malate dehydrogenase: T479_04370, T479_08860.
- L-Asparagine <=> L-Aspartate. L-Asparagine + H2O <=> L-Aspartate + Ammonia (R00485, EC 3.5.1.1). Catalysed by L-asparaginase: T479_07370.
- Formamide <=> Ammonia. Formamide + H2O <=> Formate + Ammonia (R00524, EC 3.5.1.49). Catalysed by formamidase: T479_00845.
- L-Asparagine <=> L-Aspartate. ATP + L-Aspartate + L-Glutamine + H2O <=> AMP + Diphosphate + L-Asparagine + L-Glutamate (R00578, EC 6.3.5.4). Catalysed by asparagine synthase (glutamine-hydrolysing): T479_00085, T479_17880.
- ITP <=> IDP. ITP + H2O <=> IDP + Orthophosphate (R00719, EC 3.6.1.73). Catalysed by inosine/xanthosine triphosphatase: yjjX (T479_17795).
- ITP <=> IMP. ITP + H2O <=> IMP + Diphosphate (R00720, EC 3.6.1.66). Catalysed by XTP/dITP diphosphohydrolase: T479_17100.
- ITP <=> IDP. ATP + IDP <=> ADP + ITP (R00722, EC 2.7.4.6). Catalysed by nucleoside-diphosphate kinase: T479_07460.
- Ethanol <=> Acetaldehyde. Ethanol + NAD+ <=> Acetaldehyde + NADH + H+ (R00754, EC 1.1.1.1). Catalysed by alcohol dehydrogenase, propanol-preferring: adhP; alcohol dehydrogenase: T479_17680.
- D-Ribose <=> D-Ribose 5-phosphate. ATP + D-Ribose <=> ADP + D-Ribose 5-phosphate (R01051, EC 2.7.1.15). Catalysed by ribokinase: T479_13640.
- ADP-ribose <=> D-Ribose 5-phosphate. ADP-ribose + H2O <=> AMP + D-Ribose 5-phosphate (R01054, EC 3.6.1.13, 3.6.1.-). Catalysed by ADP-ribose diphosphatase: T479_06100.
- Butanal <=> Butanoyl-CoA. Butanal + CoA + NAD+ <=> Butanoyl-CoA + NADH + H+ (R01172, EC 1.2.1.10, 1.2.1.87). Catalysed by acetaldehyde dehydrogenase (acetylating): T479_08275; acetaldehyde/propanal dehydrogenase: T479_19650.
- O-Acetyl-L-homoserine <=> L-Homocysteine. O-Acetyl-L-homoserine + Hydrogen sulfide <=> L-Homocysteine + Acetate (R01287, EC 2.5.1.49). Catalysed by O-acetylhomoserine (thiol)-lyase: T479_01930.
- 2-Oxosuccinamate <=> Oxaloacetate. 2-Oxosuccinamate + H2O <=> Oxaloacetate + Ammonia (R00348, EC 3.5.1.3). Catalysed by omega-amidase: T479_02310.
- Acyl-[acyl-carrier protein] <=> trans-2,3-Dehydroacyl-[acyl-carrier protein]. Acyl-[acyl-carrier protein] + NADP+ <=> trans-2,3-Dehydroacyl-[acyl-carrier protein] + NADPH + H+ (R01404, EC 1.3.1.10). Catalysed by enoyl-[acyl-carrier protein] reductase I: T479_07325.
- Cob(I)alamin <=> Cobamide coenzyme. ATP + Cob(I)alamin <=> Triphosphate + Cobamide coenzyme (R01492, EC 2.5.1.17). Catalysed by cob(I)alamin adenosyltransferase: T479_02630, T479_21910; cob(I)alamin adenosyltransferase: T479_13845.
- Deoxycytidine <=> dCMP. dCMP + H2O <=> Deoxycytidine + Orthophosphate (R01664, EC 3.1.3.5). Catalysed by 5'-nucleotidase: T479_18700.
- Deoxycytidine <=> dCMP. ATP + Deoxycytidine <=> ADP + dCMP (R01666, EC 2.7.1.74). Catalysed by deoxyadenosine/deoxycytidine kinase: T479_00150.
- (R)-S-Lactoylglutathione <=> (R)-Lactate. (R)-S-Lactoylglutathione + H2O <=> Glutathione + (R)-Lactate (R01736, EC 3.1.2.6). Catalysed by hydroxyacylglutathione hydrolase: T479_09235, T479_14700.
- 2-Keto-D-gluconic acid <=> D-Gluconic acid. D-Gluconic acid + FAD <=> 2-Keto-D-gluconic acid + FADH2 (R01741, EC 1.1.99.3). Catalysed by gluconate 2-dehydrogenase alpha chain: T479_00780; gluconate 2-dehydrogenase gamma chain: T479_00785.
- O-Acetyl-L-homoserine <=> L-Homoserine. Acetyl-CoA + L-Homoserine <=> CoA + O-Acetyl-L-homoserine (R01776, EC 2.3.1.31). Catalysed by homoserine O-succinyltransferase/O-acetyltransferase: T479_10565.
- O-Acetyl-L-homoserine <=> L-Homocysteine. O-Acetyl-L-homoserine + Thiosulfate + Thioredoxin + H+ <=> L-Homocysteine + Sulfite + Thioredoxin disulfide + Acetate (R02026). Catalysed by cystathionine gamma-synthase: T479_13720; O-acetylhomoserine (thiol)-lyase: T479_01930.
- Imidazole-4-acetaldehyde <=> Imidazole-4-acetate. Imidazole-4-acetaldehyde + NAD+ + H2O <=> Imidazole-4-acetate + NADH + H+ (R04065, EC 1.2.1.3). Catalysed by aldehyde dehydrogenase (NAD+): T479_03780, T479_08870, T479_10935.
- (S)-Lactaldehyde <=> Methylglyoxal. (S)-Lactaldehyde + NADP+ <=> Methylglyoxal + NADPH + H+ (R02260, EC 1.1.1.283). Catalysed by methylglyoxal/glyoxal reductase: T479_00455.
- Nicotinamide-beta-riboside <=> Nicotinamide. Nicotinamide-beta-riboside + Orthophosphate <=> Nicotinamide + alpha-D-Ribose 1-phosphate (R02294, EC 2.4.2.1). Catalysed by purine-nucleoside phosphorylase: deoD.
- Nicotinamide-beta-riboside <=> Nicotinamide D-ribonucleotide. Nicotinamide D-ribonucleotide + H2O <=> Nicotinamide-beta-riboside + Orthophosphate (R02323, EC 3.1.3.5). Catalysed by 5'-nucleotidase: T479_18700.
- Nicotinamide D-ribonucleotide <=> NAD+. ATP + Nicotinamide D-ribonucleotide <=> Diphosphate + NAD+ (R00137, EC 2.7.7.18). Catalysed by nicotinate-nucleotide adenylyltransferase: T479_15580.
- Deoxycytidine <=> Deoxyuridine. Deoxycytidine + H2O <=> Deoxyuridine + Ammonia (R02485, EC 3.5.4.5). Catalysed by cytidine deaminase: T479_15225.
- Deoxyuridine <=> dUMP. ATP + Deoxyuridine <=> ADP + dUMP (R02099, EC 2.7.1.21). Catalysed by thymidine kinase: T479_02730.
- Deoxyuridine <=> dUMP. dUMP + H2O <=> Deoxyuridine + Orthophosphate (R02102, EC 3.1.3.5). Catalysed by 5'-nucleotidase: T479_18700.
- Deoxyuridine <=> Uracil. Deoxyuridine + Orthophosphate <=> Uracil + 2-Deoxy-D-ribose 1-phosphate (R02484, EC 2.4.2.2, 2.4.2.1). Catalysed by pyrimidine-nucleoside phosphorylase: deoA; purine-nucleoside phosphorylase: deoD.
- (R)-S-Lactoylglutathione <=> Methylglyoxal. (R)-S-Lactoylglutathione <=> Glutathione + Methylglyoxal (R02530, EC 4.4.1.5). Catalysed by lactoylglutathione lyase: T479_23310.
- 2-Deoxy-D-ribose 1-phosphate <=> 2-Deoxy-D-ribose 5-phosphate (R02749, EC 5.4.2.7). Catalysed by phosphopentomutase: T479_06120.
- 2-Deoxy-D-ribose 5-phosphate <=> D-Glyceraldehyde 3-phosphate. 2-Deoxy-D-ribose 5-phosphate <=> D-Glyceraldehyde 3-phosphate + Acetaldehyde (R01066, EC 4.1.2.4). Catalysed by deoxyribose-phosphate aldolase: T479_15310.
- 2-Deoxy-D-ribose 5-phosphate <=> Deoxyribose. 2-Deoxy-D-ribose 5-phosphate + ADP <=> Deoxyribose + ATP (R02750, EC 2.7.1.15). Catalysed by ribokinase: T479_13640.
- 3-Oxoacyl-[acyl-carrier protein] <=> (3R)-3-Hydroxyacyl-[acyl-carrier protein]. (3R)-3-Hydroxyacyl-[acyl-carrier protein] + NADP+ <=> 3-Oxoacyl-[acyl-carrier protein] + NADPH + H+ (R02767, EC 1.1.1.100). Catalysed by 3-oxoacyl-[acyl-carrier protein] reductase: T479_04175, T479_04885, T479_05405, T479_08025, fabG, T479_10540, T479_20690, T479_22575.
- (3R)-3-Hydroxyacyl-[acyl-carrier protein] <=> trans-2,3-Dehydroacyl-[acyl-carrier protein]. (3R)-3-Hydroxyacyl-[acyl-carrier protein] <=> trans-2,3-Dehydroacyl-[acyl-carrier protein] + H2O (R10208, EC 4.2.1.59). Catalysed by 3-hydroxyacyl-[acyl-carrier-protein] dehydratase: T479_02890.
- UDP-N-acetylmuramoyl-L-alanine <=> UDP-N-acetylmuramoyl-L-alanyl-D-glutamate. ATP + UDP-N-acetylmuramoyl-L-alanine + D-Glutamate <=> ADP + Orthophosphate + UDP-N-acetylmuramoyl-L-alanyl-D-glutamate (R02783, EC 6.3.2.9). Catalysed by UDP-N-acetylmuramoylalanine--D-glutamate ligase: murD (T479_04485).
- UDP-N-acetylmuramoyl-L-alanyl-gamma-D-glutamyl-L-lysine <=> UDPMurNAc(oyl-L-Ala-D-gamma-Glu-L-Lys-D-Ala-D-Ala). ATP + UDP-N-acetylmuramoyl-L-alanyl-gamma-D-glutamyl-L-lysine + D-Alanyl-D-alanine <=> ADP + Orthophosphate + UDPMurNAc(oyl-L-Ala-D-gamma-Glu-L-Lys-D-Ala-D-Ala) (R04573, EC 6.3.2.10). Catalysed by UDP-N-acetylmuramoyl-tripeptide--D-alanyl-D-alanine ligase: T479_09385, T479_09395, T479_09400, T479_21470.
- UDPMurNAc(oyl-L-Ala-D-gamma-Glu-L-Lys-D-Ala-D-Ala) <=> MurAc(oyl-L-Ala-D-gamma-Glu-L-Lys-D-Ala-D-Ala)-diphospho-undecaprenol. UDPMurNAc(oyl-L-Ala-D-gamma-Glu-L-Lys-D-Ala-D-Ala) + di-trans,poly-cis-Undecaprenyl phosphate <=> UMP + MurAc(oyl-L-Ala-D-gamma-Glu-L-Lys-D-Ala-D-Ala)-diphospho-undecaprenol (R05629, EC 2.7.8.13). Catalysed by phospho-N-acetylmuramoyl-pentapeptide-transferase: T479_04480.
- MurAc(oyl-L-Ala-D-gamma-Glu-L-Lys-D-Ala-D-Ala)-diphospho-undecaprenol <=> Undecaprenyl-diphospho-N-acetylmuramoyl-(N-acetylglucosamine)-L-alanyl-gamma-D-glutamyl-L-lysyl-D-alanyl-D-alanine. MurAc(oyl-L-Ala-D-gamma-Glu-L-Lys-D-Ala-D-Ala)-diphospho-undecaprenol + UDP-N-acetyl-alpha-D-glucosamine <=> Undecaprenyl-diphospho-N-acetylmuramoyl-(N-acetylglucosamine)-L-alanyl-gamma-D-glutamyl-L-lysyl-D-alanyl-D-alanine + UDP (R05662, EC 2.4.1.227). Catalysed by UDP-N-acetylglucosamine--N-acetylmuramyl-(pentapeptide) pyrophosphoryl-undecaprenol N-acetylglucosamine transferase: T479_11360.
- XTP <=> Xanthosine 5'-phosphate. XTP + H2O <=> Xanthosine 5'-phosphate + Diphosphate (R02720, EC 3.6.1.66). Catalysed by XTP/dITP diphosphohydrolase: T479_17100.
- Pantetheine <=> Pantetheine 4'-phosphate. ATP + Pantetheine <=> ADP + Pantetheine 4'-phosphate (R02971, EC 2.7.1.33). Catalysed by type III pantothenate kinase: T479_00460; type II pantothenate kinase: T479_08475.
- UDP-N-acetylmuramoyl-L-alanine <=> UDP-N-acetylmuramate. ATP + UDP-N-acetylmuramate + L-Alanine <=> ADP + Orthophosphate + UDP-N-acetylmuramoyl-L-alanine (R03193, EC 6.3.2.8). Catalysed by UDP-N-acetylmuramate--alanine ligase: T479_17770.
- O-Acetyl-L-homoserine <=> L-Cystathionine. O-Acetyl-L-homoserine + L-Cysteine <=> L-Cystathionine + Acetate (R03217, EC 2.5.1.48). Catalysed by cystathionine gamma-synthase: T479_13720.
- 4-Trimethylammoniobutanal <=> 4-Trimethylammoniobutanoate. 4-Trimethylammoniobutanal + NAD+ + H2O <=> 4-Trimethylammoniobutanoate + NADH + H+ (R03283, EC 1.2.1.3). Catalysed by aldehyde dehydrogenase (NAD+): T479_03780, T479_08870, T479_10935.
- 3-Hydroxyphenylacetate <=> 3,4-Dihydroxyphenylacetate. 3-Hydroxyphenylacetate + Oxygen + NADH + H+ <=> 3,4-Dihydroxyphenylacetate + NAD+ + H2O (R03299, EC 1.14.14.9). Catalysed by 4-hydroxyphenylacetate 3-monooxygenase: T479_15720, T479_19670.
- 2-Carboxy-2,5-dihydro-5-oxofuran-2-acetate <=> 2-Oxo-2,3-dihydrofuran-5-acetate. 2-Carboxy-2,5-dihydro-5-oxofuran-2-acetate <=> 2-Oxo-2,3-dihydrofuran-5-acetate + CO2 (R03470, EC 4.1.1.44). Catalysed by 4-carboxymuconolactone decarboxylase: T479_13765.
- 2',3'-Cyclic AMP <=> 3'-AMP. 2',3'-Cyclic AMP + H2O <=> 3'-AMP (R03537, EC 3.1.4.16). Catalysed by 2',3'-cyclic-nucleotide 2'-phosphodiesterase: T479_05490.
- 2',3'-Cyclic UMP <=> 3'-UMP. 2',3'-Cyclic UMP + H2O <=> 3'-UMP (R03538, EC 3.1.4.16). Catalysed by 2',3'-cyclic-nucleotide 2'-phosphodiesterase: T479_05490.
- Carbamate <=> Carbamoyl phosphate. ATP + Carbamate <=> ADP + Carbamoyl phosphate (R01395, EC 2.7.2.2, 6.3.5.5). Catalysed by carbamate kinase: T479_11465; carbamoyl-phosphate synthase large subunit: T479_04625; carbamoyl-phosphate synthase small subunit: T479_04620.
- D-Allose 6-phosphate <=> D-Allulose 6-phosphate (R09030, EC 5.3.1.6). Catalysed by ribose 5-phosphate isomerase B: T479_02770.
- L-Selenocysteine <=> L-Alanine + Hydrogen selenide. L-Selenocysteine + Reduced acceptor <=> Hydrogen selenide + L-Alanine + Acceptor (R03599, EC 4.4.1.16). Catalysed by cysteine desulfurase / selenocysteine lyase: T479_18725.
- Phylloquinone <=> Phylloquinol. Phylloquinone + NADH + H+ <=> Phylloquinol + NAD+ (R03816, EC 1.6.5.2). Catalysed by NAD(P)H dehydrogenase (quinone): T479_08085.
- Glutaminyl-tRNA <=> L-Glutamyl-tRNA(Gln). Glutaminyl-tRNA + L-Glutamate + Orthophosphate + ADP <=> L-Glutamyl-tRNA(Gln) + L-Glutamine + ATP + H2O (R03905, EC 6.3.5.7). Catalysed by aspartyl-tRNA(Asn)/glutamyl-tRNA(Gln) amidotransferase subunit A: gatA (T479_20830); aspartyl-tRNA(Asn)/glutamyl-tRNA(Gln) amidotransferase subunit B: T479_20825; aspartyl-tRNA(Asn)/glutamyl-tRNA(Gln) amidotransferase subunit C: T479_20835.
- L-Glutamyl-tRNA(Gln) <=> L-Glutamate. ATP + L-Glutamate + tRNA(Gln) <=> AMP + Diphosphate + L-Glutamyl-tRNA(Gln) (R03651, EC 6.1.1.24). Catalysed by nondiscriminating glutamyl-tRNA synthetase: T479_23060.
- 2',3'-Cyclic CMP <=> 3'-CMP. 2',3'-Cyclic CMP + H2O <=> 3'-CMP (R03929, EC 3.1.4.16). Catalysed by 2',3'-cyclic-nucleotide 2'-phosphodiesterase: T479_05490.
- 2-Aminoethylphosphonate <=> Phosphonoacetaldehyde. 2-Aminoethylphosphonate + Pyruvate <=> Phosphonoacetaldehyde + L-Alanine (R04152, EC 2.6.1.37). Catalysed by 2-aminoethylphosphonate-pyruvate transaminase: T479_04140.
- (2S,3S)-3-Hydroxy-2-methylbutanoyl-CoA <=> 2-Methylacetoacetyl-CoA. (2S,3S)-3-Hydroxy-2-methylbutanoyl-CoA + NAD+ <=> 2-Methylacetoacetyl-CoA + NADH + H+ (R04203, EC 1.1.1.35). Catalysed by 3-hydroxyacyl-CoA dehydrogenase: T479_18950.
- 2-Methylbut-2-enoyl-CoA <=> (S)-2-Methylbutanoyl-CoA. (S)-2-Methylbutanoyl-CoA + Acceptor <=> 2-Methylbut-2-enoyl-CoA + Reduced acceptor (R03172, EC 1.3.8.1, 1.3.8.7). Catalysed by butyryl-CoA dehydrogenase: T479_02655; acyl-CoA dehydrogenase: T479_01970, T479_06585, T479_10020.
- 5-Hydroxyindoleacetaldehyde <=> 5-Hydroxyindoleacetate. 5-Hydroxyindoleacetaldehyde + NAD+ + H2O <=> 5-Hydroxyindoleacetate + H+ + NADH (R04903, EC 1.2.1.3). Catalysed by aldehyde dehydrogenase (NAD+): T479_03780, T479_08870, T479_10935.
- L-Selenocysteine <=> L-Selenocystathionine. O-Phosphorylhomoserine + L-Selenocysteine <=> L-Selenocystathionine + Orthophosphate (R04944, EC 2.5.1.48). Catalysed by cystathionine gamma-synthase: T479_13720.
- L-Selenocystathionine <=> Selenohomocysteine. L-Selenocystathionine + H2O <=> Selenohomocysteine + Ammonia + Pyruvate (R04941, EC 4.4.1.13). Catalysed by cysteine-S-conjugate beta-lyase: T479_13725; cysteine-S-conjugate beta-lyase: T479_18415.
- Selenohomocysteine <=> L-Selenomethionine. Selenohomocysteine + 5-Methyltetrahydropteroyltri-L-glutamate <=> L-Selenomethionine + Tetrahydropteroyltri-L-glutamate (R09365, EC 2.1.1.13, 2.1.1.14). Catalysed by 5-methyltetrahydrofolate--homocysteine methyltransferase: T479_21090; 5-methyltetrahydropteroyltriglutamate--homocysteine methyltransferase: T479_09420; methionine synthase / methylenetetrahydrofolate reductase (NADH): T479_21095.
- L-Selenomethionine <=> Selenomethionyl-tRNA(Met). ATP + L-Selenomethionine + tRNA(Met) <=> AMP + Diphosphate + Selenomethionyl-tRNA(Met) (R04773, EC 6.1.1.10). Catalysed by methionyl-tRNA synthetase: T479_00285, T479_22050.
- L-Selenocysteine <=> L-Selenocystathionine. O-Succinyl-L-homoserine + L-Selenocysteine <=> L-Selenocystathionine + Succinate (R04946, EC 2.5.1.48). Catalysed by cystathionine gamma-synthase: T479_13720.
- 2',3'-Cyclic GMP <=> Guanosine 3'-phosphate. 2',3'-Cyclic GMP + H2O <=> Guanosine 3'-phosphate (R05135, EC 3.1.4.16). Catalysed by 2',3'-cyclic-nucleotide 2'-phosphodiesterase: T479_05490.
- trans-3-Chloroacrylic acid <=> trans-3-Chloroallyl aldehyde. trans-3-Chloroallyl aldehyde + H2O <=> trans-3-Chloroacrylic acid + 2 H+ (R05237, EC 1.2.1.3). Catalysed by aldehyde dehydrogenase (NAD+): T479_03780, T479_08870, T479_10935.
- trans-3-Chloroallyl aldehyde <=> trans-3-Chloro-2-propene-1-ol. trans-3-Chloro-2-propene-1-ol + NAD+ <=> trans-3-Chloroallyl aldehyde + NADH + H+ (R05233, EC 1.1.1.1). Catalysed by alcohol dehydrogenase, propanol-preferring: adhP; alcohol dehydrogenase: T479_17680.
- cis-3-Chloroacrylic acid <=> cis-3-Chloroallyl aldehyde. cis-3-Chloroallyl aldehyde + H2O <=> cis-3-Chloroacrylic acid + 2 H+ (R05238, EC 1.2.1.3). Catalysed by aldehyde dehydrogenase (NAD+): T479_03780, T479_08870, T479_10935.
- cis-3-Chloroallyl aldehyde <=> cis-3-Chloro-2-propene-1-ol. cis-3-Chloro-2-propene-1-ol + NAD+ <=> cis-3-Chloroallyl aldehyde + NADH + H+ (R05234, EC 1.1.1.1). Catalysed by alcohol dehydrogenase, propanol-preferring: adhP; alcohol dehydrogenase: T479_17680.
- Chloroacetic acid <=> Chloroacetaldehyde. Chloroacetaldehyde + NAD+ + H2O <=> Chloroacetic acid + NADH + H+ (R05286, EC 1.2.1.3). Catalysed by aldehyde dehydrogenase (NAD+): T479_03780, T479_08870, T479_10935.
- Chloroacetic acid <=> Glycolate. Chloroacetic acid + H2O <=> Glycolate + Hydrochloric acid (R05287, EC 3.8.1.2). Catalysed by 2-haloacid dehalogenase: T479_13530.
- 4-Chlorocatechol <=> 5-Chloro-2-hydroxymuconic semialdehyde. 4-Chlorocatechol + Oxygen <=> 5-Chloro-2-hydroxymuconic semialdehyde (R05406, EC 1.13.11.2). Catalysed by catechol 2,3-dioxygenase: T479_19795, T479_21615.
- Biuret <=> Urea-1-carboxylate. Biuret + H2O <=> Urea-1-carboxylate + Ammonia (R05563, EC 3.5.1.84). Catalysed by biuret amidohydrolase: T479_11485.
- Cobalt-precorrin 3 <=> Cobalt-precorrin 4. Cobalt-precorrin 3 + S-Adenosyl-L-methionine <=> Cobalt-precorrin 4 + S-Adenosyl-L-homocysteine (R05809, EC 2.1.1.131). Catalysed by precorrin-3B C17-methyltransferase / cobalt-factor III methyltransferase: T479_11790.
- (R,R)-Tartaric acid <=> 2-Hydroxy-3-oxosuccinate. (R,R)-Tartaric acid + NAD+ <=> 2-Hydroxy-3-oxosuccinate + NADH + H+ (R06180, EC 1.1.1.93). Catalysed by tartrate dehydrogenase/decarboxylase / D-malate dehydrogenase: T479_04370, T479_08860.
- (R)-Lipoate <=> Lipoyl-AMP. ATP + (R)-Lipoate <=> Diphosphate + Lipoyl-AMP (R07770, EC 6.3.1.20). Catalysed by lipoate---protein ligase: T479_19465.
- Propan-2-ol <=> Acetone. Propan-2-ol + NAD+ <=> Acetone + NADH + H+ (R10703, EC 1.1.1.-). Catalysed by alcohol dehydrogenase: T479_02140.
- (S)-2-Aminobutanoate <=> 2-Oxobutanoate. (S)-2-Aminobutanoate + 2-Oxoglutarate <=> 2-Oxobutanoate + L-Glutamate (R10991, EC 2.6.1.42). Catalysed by branched-chain amino acid aminotransferase: T479_06420.
- (R)-Lipoate <=> Enzyme N6-(lipoyl)lysine. ATP + (R)-Lipoate + [Lipoyl-carrier protein]-L-lysine <=> Protein N6-(lipoyl)lysine + AMP + Diphosphate (R11143, EC 6.3.1.20). Catalysed by lipoate---protein ligase: T479_19465.
- Acyl-[acyl-carrier protein] <=> Acyl phosphate. Acyl-[acyl-carrier protein] + Orthophosphate <=> Acyl phosphate + Acyl-carrier protein (R12240, EC 2.3.1.274). Catalysed by phosphate acyltransferase: T479_04875.
- (R)-Lipoate <=> Lipoylprotein. ATP + (R)-Lipoate + Glycine cleavage system H <=> Lipoylprotein + AMP + Diphosphate (R12433, EC 6.3.1.20). Catalysed by lipoate---protein ligase: T479_19465.
- Dihydrolipoate <=> Dihydrolipoyl-AMP. ATP + Dihydrolipoate <=> Dihydrolipoyl-AMP + Diphosphate (R12434). Catalysed by lipoate---protein ligase: T479_19465.
- Acyl-[acyl-carrier protein] + Malonyl-[acyl-carrier protein] <=> 3-Oxoacyl-[acyl-carrier protein] + CO2 + Acyl-carrier protein (R02768, EC 2.3.1.179). Catalysed by 3-oxoacyl-[acyl-carrier-protein] synthase II: T479_03515, T479_16650.

Other genes on the map:
- T479_02805: ATP synthase subunit A [K02108]
- T479_02815: F0F1 ATP synthase subunit B [K02109]
- T479_02810: F0F1 ATP synthase subunit C [K02110]
- T479_02825: F0F1 ATP synthase subunit alpha [K02111; EC 7.1.2.2, 7.2.2.1]
- T479_02835: F0F1 ATP synthase subunit beta [K02112; EC 7.1.2.2, 7.2.2.1]
- T479_02820: F0F1 ATP synthase subunit delta [K02113]
- T479_02840: F0F1 ATP synthase subunit epsilon [K02114]
- T479_02830: F0F1 ATP synthase subunit gamma [K02115]
- T479_04310: cytochrome C oxidase [K02274; EC 7.1.1.9]
- T479_08325: cytochrome C [K02274; EC 7.1.1.9]
- T479_04305: cytochrome B [K02275; EC 7.1.1.9]
- T479_08330: cytochrome B5 [K02275; EC 7.1.1.9]
- T479_04315: cytochrome B oxidoreductase [K02276; EC 7.1.1.9]
- T479_04320: cytochrome B6 [K02277; EC 7.1.1.9]
- T479_19840: glucosamine-6-phosphate deaminase [K02564; EC 3.5.99.6]
- T479_17695: peptidoglycan glycosyltransferase [K03693]
- T479_01245: pyridine nucleotide-disulfide oxidoreductase [K03885; EC 1.6.5.9]
- T479_18645: NADH dehydrogenase [K03885; EC 1.6.5.9]
- T479_07545: menaquinol-cytochrome C reductase iron-sulfur subunit [K03886; EC 7.1.1.8]
- T479_07550: cytochrome B6 [K03887; EC 7.1.1.8]
- T479_07555: cytochrome CBB3 [K03888; EC 7.1.1.8]
- T479_08150: penicillin-binding protein 1A [K05366; EC 2.4.99.28, 3.4.16.4]
- T479_00080: D-alanyl-D-alanine carboxypeptidase [K07258; EC 3.4.16.4]
- T479_06175: DacB [K07258; EC 3.4.16.4]
- T479_09995: penicillin-binding protein [K07258; EC 3.4.16.4]
- T479_13315: hypothetical protein [K07259; EC 3.4.16.4, 3.4.21.-]
- T479_21510: D-alanyl-D-alanine carboxypeptidase [K07260; EC 3.4.17.14]
- T479_04475: stage V sporulation protein D [K08384]
- T479_04470: penicillin-binding protein 2B [K08724]
- T479_02295: diaminopimelate aminotransferase [K08969; EC 2.6.1.117]
- T479_06405: phytoene desaturase [K10210; EC 1.14.99.44]
- T479_18430: penicillin-binding protein [K18770; EC 2.4.99.28, 3.4.16.4]
- T479_02515: penicillin-binding protein [K21464; EC 2.4.99.28, 3.4.16.4]
- T479_14790: hypothetical protein [K21465]

Modules complete in this genome:
- Lysine biosynthesis, DAP dehydrogenase pathway, aspartate => lysine (M00526)
- Valine/isoleucine biosynthesis, pyruvate => valine / 2-oxobutanoate => isoleucine (M00019)
- Serine biosynthesis, glycerate-3P => serine (M00020)
- Cysteine biosynthesis, serine => cysteine (M00021)
- Shikimate pathway, phosphoenolpyruvate + erythrose-4P => chorismate (M00022)
- Tryptophan biosynthesis, chorismate => tryptophan (M00023)
- Riboflavin biosynthesis, plants and bacteria, GTP => riboflavin/FMN/FAD (M00125)
- Histidine biosynthesis, PRPP => histidine (M00026)
- Ornithine biosynthesis, glutamate => ornithine (M00028)
- Pyrimidine degradation, uracil => beta-alanine, thymine => 3-aminoisobutanoate (M00046)
- De novo purine biosynthesis, PRPP + glutamine => IMP (M00048)
- Adenine ribonucleotide biosynthesis, IMP => ADP,ATP (M00049)
- Guanine ribonucleotide biosynthesis, IMP => GDP,GTP (M00050)
- Pyrimidine ribonucleotide biosynthesis, UMP => UDP/UTP,CDP/CTP (M00052)
- Deoxyribonucleotide biosynthesis, ADP/GDP/CDP/UDP => dATP/dGTP/dCTP/dUTP (M00053)
- beta-Oxidation, acyl-CoA synthesis (M00086)
- C1-unit interconversion, prokaryotes (M00140)
- Histidine degradation, histidine => N-formiminoglutamate => glutamate (M00045)
- Succinate dehydrogenase, prokaryotes (M00149)
- Citrate cycle, first carbon oxidation, oxaloacetate => 2-oxoglutarate (M00010)
- Citrate cycle, second carbon oxidation, 2-oxoglutarate => oxaloacetate (M00011)
- Glyoxylate cycle (M00012)
- Glycolysis, core module involving three-carbon compounds (M00002)
- Gluconeogenesis, oxaloacetate => fructose-6P (M00003)
- PRPP biosynthesis, ribose-5P => PRPP (M00005)
- NAD biosynthesis, aspartate => quinolinate => NAD (M00115)
- Pantothenate biosynthesis, valine/L-aspartate => pantothenate (M00119)
- Pentose phosphate pathway, non-oxidative phase, fructose-6P => ribose-5P (M00007)
- Citrate cycle (TCA cycle, Krebs cycle) (M00009)
- Proline biosynthesis, glutamate => proline (M00015)
- Methionine biosynthesis, aspartate => homoserine => methionine (M00017)
- Threonine biosynthesis, aspartate => homoserine => threonine (M00018)
- Coenzyme A biosynthesis, pantothenate => CoA (M00120)
- Cobalamin biosynthesis, cobyrinate a,c-diamide => cobalamin (M00122)
- Biotin biosynthesis, pimeloyl-ACP/CoA => biotin (M00123)
- Assimilatory sulfate reduction, sulfate => H2S (M00176)
- Cytochrome bc1 complex respiratory unit (M00151)
- Cytochrome c oxidase, prokaryotes (M00155)
- Glycine cleavage system (M00621)
- Cytochrome aa3-600 menaquinol oxidase (M00416)
- Isoleucine biosynthesis, threonine => 2-oxobutanoate => isoleucine (M00570)
- Catechol meta-cleavage, catechol => acetyl-CoA / 4-methylcatechol => propanoyl-CoA (M00569)
- F-type ATPase, prokaryotes and chloroplasts (M00157)
- Biotin biosynthesis, BioW pathway, pimelate => pimeloyl-CoA => biotin (M00577)
- Leucine biosynthesis, 2-oxoisovalerate => 2-oxoisocaproate (M00432)
- Fatty acid biosynthesis, initiation (M00082)
- Fatty acid biosynthesis, elongation (M00083)
- Pyruvate oxidation, pyruvate => acetyl-CoA (M00307)
- beta-Oxidation (M00087)
- Phosphatidylcholine (PC) biosynthesis, PE => PC (M00091)
- Phosphatidylethanolamine (PE) biosynthesis, PA => PS => PE (M00093)
- Arginine biosynthesis, ornithine => arginine (M00844)
- Siroheme biosynthesis, glutamyl-tRNA => siroheme (M00846)
- Lipoic acid biosynthesis, animals and bacteria, octanoyl-ACP => dihydrolipoyl-H => dihydrolipoyl-E2 (M00883)
- Molybdenum cofactor biosynthesis, GTP => molybdenum cofactor (M00880)
- Proline degradation, proline => glutamate (M00970)
- Proline metabolism (M00972)
- Heme biosynthesis, bacteria, glutamyl-tRNA => coproporphyrin III => heme (M00926)
- UDP-GlcNAc biosynthesis, prokaryotes, Fru-6P => UDP-GlcNAc (M00909)
- Pyridoxal phosphate biosynthesis, R5P + glyceraldehyde-3P + glutamine => pyridoxal-P (M00916)
- Thiamine salvage pathway, HMP/HET => TMP (M00899)
- UDP-MurNAc biosynthesis, Fru-6P => UDP-MurNAc (M00995)
- UDP-ManNAcA biosynthesis, UDP-GlcNAc => UDP-ManNAcA (M01014)

Related pathways:
- Glycolysis / Gluconeogenesis; Citrate cycle (TCA cycle); Pentose phosphate pathway; Pentose and glucuronate interconversions; Fructose and mannose metabolism; Galactose metabolism; Ascorbate and aldarate metabolism; Fatty acid biosynthesis; Fatty acid elongation; Fatty acid degradation; Steroid biosynthesis; Ubiquinone and other terpenoid-quinone biosynthesis; Oxidative phosphorylation; Arginine biosynthesis; Purine metabolism; Pyrimidine metabolism; Alanine, aspartate and glutamate metabolism; Glycine, serine and threonine metabolism; Monobactam biosynthesis; Cysteine and methionine metabolism; Valine, leucine and isoleucine degradation; Valine, leucine and isoleucine biosynthesis; Lysine biosynthesis; Lysine degradation; Penicillin and cephalosporin biosynthesis; Arginine and proline metabolism; Carbapenem biosynthesis; Prodigiosin biosynthesis; Histidine metabolism; Tyrosine metabolism; Phenylalanine metabolism; Chlorocyclohexane and chlorobenzene degradation; Benzoate degradation; Tryptophan metabolism; Phenylalanine, tyrosine and tryptophan biosynthesis; Novobiocin biosynthesis; beta-Alanine metabolism; Taurine and hypotaurine metabolism; Phosphonate and phosphinate metabolism; Selenocompound metabolism; Cyanoamino acid metabolism; D-Amino acid metabolism; Glutathione metabolism; Starch and sucrose metabolism; Amino sugar and nucleotide sugar metabolism; Streptomycin biosynthesis; Lipopolysaccharide biosynthesis; O-Antigen nucleotide sugar biosynthesis; O-Antigen repeat unit biosynthesis; Exopolysaccharide biosynthesis; Peptidoglycan biosynthesis; Teichoic acid biosynthesis; Glycerolipid metabolism; Inositol phosphate metabolism; Glycerophospholipid metabolism; alpha-Linolenic acid metabolism; Pyruvate metabolism; Dioxin degradation; Xylene degradation; Chloroalkane and chloroalkene degradation; Naphthalene degradation; Aminobenzoate degradation; Glyoxylate and dicarboxylate metabolism; Propanoate metabolism; Styrene degradation; Butanoate metabolism; C5-Branched dibasic acid metabolism; One carbon pool by folate; Methane metabolism; Carbon fixation by Calvin cycle; Other carbon fixation pathways; Thiamine metabolism; Riboflavin metabolism; Vitamin B6 metabolism; Nicotinate and nicotinamide metabolism; Pantothenate and CoA biosynthesis; Biotin metabolism; Lipoic acid metabolism; Folate biosynthesis; Porphyrin metabolism; Terpenoid backbone biosynthesis; Carotenoid biosynthesis; Pinene, camphor and geraniol degradation; Sesquiterpenoid and triterpenoid biosynthesis; Nitrogen metabolism; Sulfur metabolism; Biosynthesis of various other secondary metabolites; Biosynthesis of various plant secondary metabolites
